One subsystem of AGORA2 Lactobacillus paracasei subsp paracasei Lpp122, a genome-scale metabolic model of Lactobacillus paracasei subsp paracasei Lpp122, version 2.01: 36 reactions and 61 genes.
Reactions are grouped by the subsystem they have in other AGORA2 strains.

- H2O + Salicin 6-phosphate -> 2-(Hydroxymethyl)phenol + D-Glucose 6-phosphate in the cytoplasm. 6-phospho-beta-glucosidase (EC 3.2.1.86), encoded by WP_003566039.1 or LPP122_RS03200 or WP_003662588.1 or WP_003661916.1 or LPP122_RS08240 or LPP122_RS11975. MetaNetX MNXR68225.
- D-Glucose 6-phosphate <-> beta-D-glucose 6-phosphate in the cytoplasm. alpha-D-Glucose 6-phosphate ketol-isomerase (EC 5.3.1.9), encoded by LPP122_RS03815 or WP_003566494.1. MetaNetX MNXR69084.
- beta-D-glucose 6-phosphate <-> D-Fructose 6-phosphate in the cytoplasm. beta-D-Glucose 6-phosphate ketol-isomerase (EC 5.3.1.9), encoded by WP_003566494.1 or LPP122_RS03815. MetaNetX MNXR82946.
- ATP + D-Fructose 6-phosphate -> ADP + D-Fructose 1,6-bisphosphate + H+ in the cytoplasm. Phosphofructokinase (EC 2.7.1.11), encoded by 1256218.3.324_22.peg. MetaNetX MNXR102507.
- D-Fructose 1,6-bisphosphate <-> Dihydroxyacetone phosphate + Glyceraldehyde 3-phosphate in the cytoplasm. Fructose-Bisphosphate Aldolase (EC 4.1.2.13), encoded by 1256218.3.1031_5.peg. Rhea 14732; KEGG R01068; MetaNetX MNXR99459.
- Dihydroxyacetone phosphate <-> Glyceraldehyde 3-phosphate in the cytoplasm. Triose-Phosphate Isomerase (EC 5.3.1.1), encoded by 1256218.3.1776_45.peg. KEGG R01015; MetaNetX MNXR104918.
- Glyceraldehyde 3-phosphate + NAD+ + phosphate <-> 3-Phospho-D-glyceroyl phosphate + H+ + NADH in the cytoplasm. Glyceraldehyde-3-Phosphate Dehydrogenase (EC 1.2.1.12, 1.2.1.59), no gene assigned. Rhea 10303; KEGG R01061; MetaNetX MNXR100040.
- 3-Phospho-D-glyceroyl phosphate <-> 2,3-bisphosphonato-D-glycerate(5-) + H+ in the cytoplasm. Diphosphoglyceromutase (EC 5.4.2.4), encoded by LPP122_RS06495. MetaNetX MNXR97765.
- Glyceraldehyde 3-phosphate + NADP+ + phosphate <-> 3-Phospho-D-glyceroyl phosphate + H+ + NADPH in the cytoplasm. D-Glyceraldehyde-3-phosphate:NADP+ oxidoreductase(phosphorylating) (EC 1.2.1.13, 1.2.1.59), encoded by 1256218.3.2788_12.peg. MetaNetX MNXR50925.
- 3-Phospho-D-glycerate + ATP <-> 3-Phospho-D-glyceroyl phosphate + ADP in the cytoplasm. Phosphoglycerate Kinase (EC 2.7.2.3), encoded by 1256218.3.1777_30.peg. Rhea 14804; KEGG R01512; MetaNetX MNXR102538.
- D-Fructose 1,6-bisphosphate + H2O -> D-Fructose 6-phosphate + phosphate in the cytoplasm. Fructose-Bisphosphatase (EC 3.1.3.11), encoded by 1256218.3.1633_9.peg. MetaNetX MNXR99465.
- D-Glucose 6-phosphate <-> D-Fructose 6-phosphate in the cytoplasm. Glucose-6-Phosphate Isomerase (EC 5.3.1.9), encoded by 1256218.3.2032_27.peg. MetaNetX MNXR102535.
- beta D-Glucose 1-phosphate <-> beta-D-glucose 6-phosphate in the cytoplasm. phosphoglucomutase (EC 5.4.2.2), encoded by WP_003569641.1 or LPP122_RS06745 or WP_016383598.1 or LPP122_RS06055 or LPP122_RS06055 or WP_016383598.1 or WP_003569641.1 or LPP122_RS06745. MetaNetX MNXR6562.
- D-Glucose 1-phosphate <-> D-Glucose 6-phosphate in the cytoplasm. Phosphoglucomutase (EC 5.4.2.2, 5.4.2.5, 5.4.2.8), encoded by WP_016365261.1 or LPP122_RS06745 or WP_003569641.1 or WP_016383598.1 or LPP122_RS06055. KEGG R08639; MetaNetX MNXR102548.
- H2O + Salicin 6-phosphate -> 2-(Hydroxymethyl)phenol + beta-D-glucose 6-phosphate in the cytoplasm. Salicin 6 phosphate glucohydrolase (EC 3.2.1.86), encoded by LPP122_RS03200 or WP_003566039.1 or WP_003662588.1 or WP_003661916.1 or LPP122_RS08240 or LPP122_RS11975 or LPP122_RS08240 or LPP122_RS11975 or WP_003662588.1 or WP_003661916.1 or WP_003566039.1 or LPP122_RS03200. MetaNetX MNXR54928.
- Arbutin 6-phosphate + H2O -> D-Glucose 6-phosphate + Hydroquinone in the cytoplasm. Arbutin 6-phosphate glucohydrolase (EC 3.2.1.86), encoded by LPP122_RS03200 or WP_003566039.1 or WP_003662588.1 or WP_003661916.1 or LPP122_RS08240 or LPP122_RS11975. MetaNetX MNXR80352.
- Arbutin 6-phosphate + H2O -> beta-D-glucose 6-phosphate + Hydroquinone in the cytoplasm. Arbutin 6-phosphate glucohydrolase (EC 3.2.1.86), encoded by LPP122_RS03200 or WP_003566039.1 or WP_003661916.1 or WP_003662588.1 or LPP122_RS11975 or LPP122_RS08240 or LPP122_RS11975 or LPP122_RS08240 or WP_003661916.1 or WP_003662588.1 or LPP122_RS03200 or WP_003566039.1. MetaNetX MNXR79708.
- alpha-D-Hexose 1-phosphate <-> alpha-D-Hexose 6-phosphate in the cytoplasm. alpha-D-Hexose 1-phosphate 1,6-phosphomutase, encoded by LPP122_RS06745 or WP_003569641.1 or LPP122_RS06055 or WP_016383598.1.
- Ethanol + NAD+ <-> Acetaldehyde + H+ + NADH in the cytoplasm. alcohol dehydrogenase (ethanol) (EC 1.1.1.1, 1.1.1.71), encoded by LPP122_RS08720 or LPP122_RS04375 or LPP122_RS04375 or LPP122_RS08720. Rhea 25293; KEGG R00754; MetaNetX MNXR95725.
- Acetaldehyde + H2O + NAD+ -> Acetate + 2 H+ + NADH in the cytoplasm. Aldehyde Dehydrogenase (Acetaldehyde, NAD) (EC 1.2.1.3, 1.2.1.5), encoded by WP_016383952.1. Rhea 25297; KEGG R00710; MetaNetX MNXR95749.
- Acetate + ATP + CoA -> Acetyl-CoA + AMP + Diphosphate in the cytoplasm. Acetyl Coenzyme A Synthetase (EC 6.2.1.1), no gene assigned. Rhea 23179; KEGG R00235; MetaNetX MNXR95413.
- S-Acetyldihydrolipoamide + CoA <-> Acetyl-CoA + dihydrolipoamide in the cytoplasm. pyruvate dehydrogenase (dihydrolipoamide) reversible (EC 2.3.1.12), encoded by LPP122_RS10665. MetaNetX MNXR55828.
- dihydrolipoamide + NAD+ -> H+ + lipoamide + NADH in the cytoplasm. pyruvate dehydrogenase (dihydrolipoamide dehydrogenase) (EC 1.8.1.4), encoded by LPP122_RS11890 or LPP122_RS10670. MetaNetX MNXR55548.
- D-Glyceraldehyde + H2O + NAD+ -> D-glycerate + 2 H+ + NADH in the cytoplasm. aldehyde dehydrogenase D glyceraldehyde NAD, encoded by WP_016383952.1.
- 6-Phospho-beta-D-glucosyl-(1,4)-D-glucose + H2O -> D-Glucose 6-phosphate + D-glucose in the cytoplasm. 6-phospho-beta-glucosidase (EC 3.2.1.86), encoded by LPP122_RS08240 or LPP122_RS11975 or WP_003662588.1 or WP_003661916.1 or WP_003566039.1 or LPP122_RS03200 or LPP122_RS03200 or WP_003566039.1 or WP_003661916.1 or WP_003662588.1 or LPP122_RS11975 or LPP122_RS08240. MetaNetX MNXR93692.
- beta D-glucose <-> D-glucose in the cytoplasm. aldose 1-epimerase (glucose), reversible (EC 5.1.3.3), encoded by LPP122_RS07105 or WP_003660928.1 or LPP122_RS09655 or WP_003594938.1. MetaNetX MNXR93728.
- ATP + D-glucose -> ADP + D-Glucose 6-phosphate + H+ in the cytoplasm. Hexokinase (D-Glucose:ATP) (EC 2.7.1.1, 2.7.1.2), encoded by LPP122_RS12535 or WP_003564617.1. Rhea 17828; KEGG R00299; MetaNetX MNXR100612.
- D-Glycerate 2-phosphate <-> H2O + Phosphoenolpyruvate in the cytoplasm. Enolase (EC 4.2.1.11), encoded by 1256218.3.1775_3.peg or 1256218.3.2159_3.peg. Rhea 10167; KEGG R00658; MetaNetX MNXR97932.
- ADP + H+ + Phosphoenolpyruvate -> ATP + Pyruvate in the cytoplasm. Pyruvate Kinase (EC 2.7.1.40), encoded by 1256218.3.323_36.peg. Rhea 18160; KEGG R00200; MetaNetX MNXR103371.
- L-lactate + NAD+ <-> H+ + NADH + Pyruvate in the cytoplasm. L-Lactate Dehydrogenase (EC 1.1.1.27), encoded by LPP122_RS10745 or LPP122_RS09845 or WP_003662706.1 or LPP122_RS11015 or WP_003563599.1 or LPP122_RS10675 or LPP122_RS10745 or LPP122_RS09845 or WP_003662706.1 or WP_003563599.1 or LPP122_RS11015 or LPP122_RS10675. Rhea 23447; KEGG R00703; MetaNetX MNXR101040.
- ATP + phosphate + Pyruvate -> AMP + H+ + Phosphoenolpyruvate + Diphosphate in the cytoplasm. Pyruvate,phosphate dikinase. (EC 2.7.9.1), encoded by LPP122_RS05265 or WP_032775197.1. MetaNetX MNXR4389.
- ATP + D-Fructose 1-phosphate -> ADP + D-Fructose 1,6-bisphosphate + H+ in the cytoplasm. fructose-1-phosphate kinase (EC 2.7.1.56), encoded by ((LPP122_RS11225 or LPP122_RS11430 or WP_016383389.1 or WP_003565298.1) and (WP_003662845.1 or LPP122_RS09615)) or WP_003662836.1 or LPP122_RS09675. MetaNetX MNXR2301.
- ATP + D-Glucose 1-phosphate + H+ -> ADP alpha-D-glucoside(2-) + Diphosphate in the cytoplasm. glucose-1-phosphate adenylyltransferase (EC 2.7.7.27), encoded by (LPP122_RS05600 or WP_016377243.1) and LPP122_RS05605. MetaNetX MNXR33815.
- ATP + beta D-glucose -> ADP + beta-D-glucose 6-phosphate + H+ in the cytoplasm. ATPD-glucose 6-phosphotransferase (EC 2.7.1.1), encoded by WP_003564617.1 or LPP122_RS12535. MetaNetX MNXR5673.
- ATP + D-Tagatose 6-phosphate -> ADP + H+ + D-Tagatose 1,6-biphosphate in the cytoplasm. Phosphofructokinase (EC 2.7.1.11), encoded by ((WP_016383389.1 or LPP122_RS11430 or LPP122_RS11225 or WP_003565298.1) and (WP_003662845.1 or LPP122_RS09615)) or LPP122_RS11500 or LPP122_RS08065 or WP_016377366.1 or WP_003662836.1 or LPP122_RS09675. MetaNetX MNXR4173.
- D-Glycerate 2-phosphate <-> 3-Phospho-D-glycerate in the cytoplasm. Phosphoglycerate Mutase (EC 5.4.2.1, 5.4.2.11, 5.4.2.12), encoded by 1256218.3.1396_33.peg or 1256218.3.1702_33.peg or 1256218.3.2114_33.peg. Rhea 15904; KEGG R01518; MetaNetX MNXR102547.

Subsystem: Glycolysis/gluconeogenesis